EMBL GEMs Prevotella albensis DSM 11370 JCM 12258, a genome-scale metabolic model of Prevotella albensis DSM 11370 JCM 12258: subsystems with one or two reactions
The model file names no subsystems; reactions are grouped by the subsystem or pathway that their identifiers have in BiGG, VMH, KEGG or MetaCyc, so a group may be only a fragment of its pathway.

Ubiquinone and other terpenoid-quinone biosynthesis
- 2-Oxoglutarate + H+ + Isochorismate => 2-Succinyl-6-hydroxy-2,4-cyclohexadiene-1-carboxylate + CO2 + Pyruvate in the cytosol. 2 succinyl 6 hydroxy 2 4 cyclohexadiene 1 carboxylate synthase (EC 2.2.1.9, 2.5.1.64, 4.1.1.71), encoded by WP_024989077.1.

Benzoate degradation
- CoA + 3-Oxoadipyl-CoA => Acetyl-CoA + Succinyl-CoA in the cytosol. 3-oxoadipyl-CoA thiolase (EC 2.3.1.174), no gene assigned.

Propanoate metabolism
- ATP + CoA + Propionate (n-C3:0) => AMP + Propanoyl-CoA + Diphosphate in the cytosol. Acetyl-CoA synthase (propionate) (EC 6.2.1.17), encoded by WP_024990458.1.
- ATP + Bicarbonate + Propanoyl-CoA => ADP + H+ + (S)-Methylmalonyl-CoA + Phosphate in the cytosol. Propionyl-CoA carboxylase (EC 6.4.1.3), encoded by WP_024989214.1.

Nucleotides and nucleic acids
- ATP + Deoxycytidine => ADP + DCMP + H+ in the cytosol. Deoxycytidine kinase (EC 2.7.1.145, 2.7.1.213, 2.7.1.74), encoded by WP_027452374.1.

Nucleotides
- DAMP + DATP <=> 2 DADP in the cytosol. Adenylate kinase (d form), encoded by WP_027452435.1.

IMP Biosynthesis
- 5-amino-1-(5-phospho-D-ribosyl)imidazole + CO2 <=> 5-amino-1-(5-phospho-D-ribosyl)imidazole-4-carboxylate + H+ in the cytosol. Phosphoribosylaminoimidazole carboxylase (EC 4.1.1.21), encoded by WP_024990127.1.

Stickland Reaction
- 2-Oxoglutarate + D-Alanine <=> D-Glutamate + Pyruvate in the cytosol. D-alanine transaminase (EC 2.6.1.21), no gene assigned.

Purine metabolism
- Allantoin [extracellular space] + H+ [extracellular space] <=> Allantoin [cytosol] + H+ [cytosol]. Allantoin transport in via proton symport, no gene assigned.
- ATP + Deoxyadenosine => ADP + DAMP + H+ in the cytosol. Deoxyadenosine kinase (EC 2.7.1.76), encoded by WP_027452374.1.

Phenylalanine, tyrosine and tryptophan biosynthesis
- Chorismate + Ammonium => Anthranilate + H+ + H2O + Pyruvate in the cytosol. Anthranilate synthase 2 (EC 4.1.3.27), encoded by WP_024990586.1 and WP_027452599.1.

Starch and sucrose metabolism
- H2O + Cellobiose => 2 D-Glucose in the cytosol. Beta-glucosidase (EC 3.2.1.74), encoded by WP_024989804.1 or WP_024990060.1.
- H2O + Maltose => 2 D-Glucose in the cytosol. Alpha glucosidase (EC 3.2.1.20), encoded by WP_024990542.1.

Glycine, serine and threonine metabolism
- Glycine betaine + L-Homocysteine => L-Methionine + N,N-Dimethylglycine in the cytosol. Betaine-homocysteine S-methyltransferase (EC 2.1.1.5), no gene assigned.
- FAD + H2O + N,N-Dimethylglycine <=> FADH2 + Formaldehyde + Sarcosine in the cytosol. DMGDH, no gene assigned.

Aromatic Compound degradation
- NAD+ + Benzyl alcohol <=> H+ + NADH + Benzaldehyde in the cytosol. Benzyl alcohol dehydrogenase (EC 1.1.1.90), no gene assigned.
- H2O + NAD+ + Benzaldehyde => 2 H+ + NADH + Benzoate in the cytosol. Benzaldehyde dehydrogenase (EC 1.2.1.29), no gene assigned.

Cellulose Metabolism
- Phosphate + Cellobiose <=> D-Glucose 1-phosphate + D-Glucose in the cytosol. Cellobiose phosphorylase (EC 2.4.1.20), encoded by WP_027452527.1.

Folate biosynthesis
- Dihydroneopterin => Glycolaldehyde + 2 Amino 4 hydroxy 6 hydroxymethyl 7 8 dihydropteridine in the cytosol. Dihydroneopterin aldolase, no gene assigned.
- Chorismate + Ammonium => 4-amino-4-deoxychorismate + H2O in the cytosol. PABB (EC 2.6.1.85), encoded by WP_024990682.1.

Phenylacetyl-CoA pathway
- CoA + 2 H2O + 1,2-Dihydroxy-1,2-dihydrophenylacetyl-CoA => (3S)-3-Hydroxyadipyl-CoA + Acetyl-CoA + H+ + H2 in the cytosol. 1,2-Dihydroxy-1,2-dihydrophenylacetyl-CoA Hydratase/Isomerase/Ketothiolase complex, no gene assigned.

Pyrimidine catabolism
- 5,6-dihydrouracil + NADP+ <=> H+ + NADPH + Uracil in the cytosol. Dihydrouracil dehydrogenase (NADP) (EC 1.3.1.2), encoded by WP_036889054.1.

Phosphate and sulfur
- O2 + Ethanesulfonate + Flavin mononucleotide reduced => Acetaldehyde + FMN + H+ + H2O + Sulfite in the cytosol. FMN dependent monooxygenase  ethanesulfonate, no gene assigned.

Membrane bioenergetics
- FMN + H+ + NADPH => NADP+ + Flavin mononucleotide reduced in the cytosol. FMN reductase  NADPH dependent, encoded by WP_036886150.1.

Respiratory chain
- NADP+ + Reduced ferredoxin <=> H+ + NADPH + Oxidized ferredoxin in the cytosol. FRDO (EC 1.18.1.2), encoded by WP_024989494.1 and WP_024989495.1.

Glucan Metabolism
- 3 H2O + Beta-1,3/1,4-glucan (Barley, n=4, Glc beta1->3,4 Glc) => 4 D-Glucose in the cytosol. Glucan hydrolysis by beta-1,4- and beta-1,3 glucosidase, encoded by WP_024989804.1 or WP_024990060.1.
- 5 H2O + Beta-1,3/1,4-glucan (Barley, n=6, Glc beta1->3,4 Glc) => 6 D-Glucose in the cytosol. Glucan hydrolysis by beta-1,4- and beta-1,3 glucosidase, encoded by WP_024989804.1 or WP_024990060.1.

Glyoxylate Metabolism
- ATP + (R)-Glycerate => 3-Phospho-D-glycerate + ADP + H+ in the cytosol. Glycerate kinase (EC 2.7.1.31), encoded by WP_024989920.1.

Glycogen Metabolism
- 1124 H2O + Glycogen (n=1500 repeat units) (glc alpha 1,4/6 glc) => 750 D-Glucose + 375 Maltose in the extracellular space. Glycogen hydrolysis by samylases, encoded by WP_024990540.1.

Methylglyoxal Metabolism
- H2O + (R)-S-Lactoylglutathione => Reduced glutathione + H+ + D-Lactate in the cytosol. Hydroxyacylglutathione hydrolase (EC 3.1.2.6), encoded by WP_024989226.1.
- Dihydroxyacetone phosphate => Methylglyoxal + Phosphate in the cytosol. Methylglyoxal synthase (EC 4.2.3.3), encoded by WP_024990072.1 (can also be spontaneous).

Calvin cycle/Pentose phosphate pathway
- (R)-S-Lactoylglutathione <=> Reduced glutathione + Methylglyoxal in the cytosol. Glyoxalase I; Ni-dependent (EC 4.4.1.5), no gene assigned.

Glutathione metabolism
- 2 Reduced glutathione + Hydrogen peroxide => Oxidized glutathione + 2 H2O in the cytosol. Glutathione peridoxase (EC 1.11.1.9), encoded by WP_024989120.1.

Nitrite metabolism
- 2 H+ + NADH + Hydroxylamine => H2O + NAD+ + Ammonium in the cytosol. Hydroxylamine reductase (EC 1.7.99.1), encoded by WP_024989307.1.

Butanoate metabolism
- CO2 + H2O <=> H+ + Bicarbonate in the cytosol. HCO3 equilibration reaction (EC 4.2.1.1), spontaneous (no gene).

Energy Metabolism
- 2 H2 + NADP+ + Ferredoxin (oxidized form 4:2) <=> 3 H+ + NADPH + Ferredoxin (reduced form 4:2) in the cytosol. Ferredoxin NADPH linked hydrogenase, no gene assigned.

Amino acids and related molecules
- L-Glutamine + 5-[(5-phospho-1-deoxyribulos-1-ylamino)methylideneamino]-1-(5-phosphoribosyl)imidazole-4-carboxamide => 5-Amino-1-(5-Phospho-D-ribosyl)imidazole-4-carboxamide + D-erythro-1-(Imidazol-4-yl)glycerol 3-phosphate + L-Glutamate + 2 H+ in the cytosol. Imidazole glycerol 3 phosphate synthase (EC 2.4.2.-, 4.1.3.-, 4.3.2.), encoded by WP_024989322.1.
- Carbamoyl phosphate + L Ornithine <=> L-Citrulline + H+ + Phosphate in the cytosol. Ornithine carbamoyltransferase (EC 2.1.3.3), encoded by WP_024990461.1.

Laminarine Metabolism
- H2O + Laminaribiose => 2 D-Glucose in the cytosol. Laminaribiase, encoded by WP_024989804.1 or WP_024990060.1.

Fructose and mannose metabolism
- GTP + H+ + D-Mannose 1-phosphate => GDP-D-mannose + Diphosphate in the cytosol. Mannose 1 phosphate guanylyltransferase (EC 2.7.7.13), encoded by WP_024989990.1.
- NAD+ + D-Sorbitol => D-Fructose + H+ + NADH in the cytosol. D sorbitol dehydrogenase  D fructose producing (EC 1.1.1.15), no gene assigned.

Terpenoid backbone biosynthesis
- 2-C-methyl-D-erythritol 2,4-cyclodiphosphate + NADPH => 1-hydroxy-2-methyl-2-(E)-butenyl 4-diphosphate + H2O + NADP+ in the cytosol. 2C-methyl-D-erythritol 2,4 cyclodiphosphate dehydratase, encoded by WP_024990128.1.

1 2 Propanediol Catabolism
- CoA + NAD+ + Propanal <=> H+ + NADH + Propanoyl-CoA in the cytosol. Methylmalonate-semialdehyde dehydrogenase (propanol) (EC 1.2.1.87), no gene assigned.

Inositol Metabolism
- CoA + Malonate semialdehyde + NAD+ => Acetyl-CoA + CO2 + NADH in the cytosol. Methylmalonate-semialdehyde dehydrogenase (malonic semialdehyde) (EC 1.2.1.27), no gene assigned.

Nicotinate and nicotinamide metabolism
- H+ + Nicotinate + 5-Phospho-alpha-D-ribose 1-diphosphate => Nicotinate D-ribonucleotide + Diphosphate in the cytosol. NAPRTase (EC 2.4.2.11), encoded by WP_024990685.1.

Biomass and maintenance functions
- ATP + H2O => ADP + H+ + Phosphate in the cytosol. Nucleoside-triphosphatase (ATP) (EC 3.6.4.9), encoded by WP_024989005.1 or WP_024989056.1 or WP_024989062.1.
- ATP + H2O => ADP + H+ + Phosphate in the cytosol. ATP maintenance requirement (EC 3.6.1.15, 3.6.1.3, 3.6.1.5), spontaneous (no gene).

Nitrate Reduction Pathway
- 5 H+ + Nitrite + 2 Ferredoxin (reduced form 4:2) => H2O + 2 Ferredoxin (oxidized form 4:2) + Hydroxylamine in the cytosol. Nitrite Reductase (hydroxylamine forming), no gene assigned.

TCA cycle
- 2-Oxoglutarate + CoA + H+ + Oxidized ferredoxin => CO2 + Succinyl-CoA + Reduced ferredoxin in the cytosol. 2-oxoglutarate synthase (rev) (EC 1.2.7.3), no gene assigned.
- ATP + Bicarbonate + Pyruvate => ADP + H+ + Oxaloacetate + Phosphate in the cytosol. Pyruvate carboxylase (EC 6.4.1.1), encoded by WP_024989215.1.

Photorespiration/Glyoxylate Degredation
- H+ + Oxalate => CO2 + Formate in the cytosol. Oxalate decarboxylase (EC 4.1.1.2), encoded by WP_024990043.1.

Phenylalanine metabolism
- H2 + O2 + Phenylacetyl-CoA => 1,2-Dihydroxy-1,2-dihydrophenylacetyl-CoA in the cytosol. Phenylacetyl-CoA oxygenase/reductase, no gene assigned.

Secondary transporters
- H+ [extracellular space] + D-Sorbitol [extracellular space] => H+ [cytosol] + D-Sorbitol [cytosol]. D sorbitol transport in via proton symport, encoded by WP_024989960.1.

Alanine, aspartate and glutamate metabolism
- Pyruvate + L-Serine <=> L-Alanine + Hydroxypyruvate in the cytosol. Serine-pyruvate aminotransferase (EC 2.6.1.51), encoded by WP_024990011.1.

Glyoxylate and dicarboxylate metabolism
- Glyoxylate + L-Serine <=> Glycine + Hydroxypyruvate in the cytosol. Serine-glyoxilate aminotransferase (EC 2.6.1.45), encoded by WP_024990011.1.

Oxidoreduction of electron transfer metabolites
- H+ + NADPH + Succinyl-CoA <=> CoA + NADP+ + Succinic semialdehyde in the cytosol. Succinyl-coA reductase (NADPH) (EC 1.2.1.76), no gene assigned.

FUM transport
- Succinate [cytosol] + Fumarate [extracellular space] <=> Fumarate [cytosol] + Succinate [extracellular space]. Succinate:fumarate antiporter, encoded by WP_024990324.1.

Lipopolysaccharide biosynthesis
- DTDP-L-rhamnose + NADP+ <=> DTDP-4-dehydro-6-deoxy-L-mannose + H+ + NADPH in the cytosol. DTDP-4-dehydrorhamnose reductase (EC 1.1.1.133), encoded by WP_024989978.1.

Glycine, serine, alanine, and threonine metabolism
- L-Allo-threonine => Acetaldehyde + Glycine in the cytosol. L-allo-Threonine Aldolase (EC 4.1.2.5), encoded by WP_024990055.1.
- L-Threonine => Acetaldehyde + Glycine in the cytosol. Threonine aldolase (EC 4.1.2.5), encoded by WP_024990055.1 or WP_024990438.1.

Thiamine metabolism
- H2O + Thiamin => 4-Amino-5-hydroxymethyl-2-methylpyrimidine + 4-Methyl-5-(2-hydroxyethyl)-thiazole + H+ in the cytosol. Thiaminase (EC 3.5.99.2), no gene assigned.

Aromatic Compounds Degradation, Toluene Pathway
- H+ + NADH + O2 + Toluene => H2O + NAD+ + Benzyl alcohol in the cytosol. Toluene monooxygenase  pWW0 (EC 1.14.13, 1.14.13.), no gene assigned.